Nicotinate and nicotinamide metabolism in Limosilactobacillus reuteri
Subsystem of Lactobacillus reuteri strain 601l (Tjmoutinho/Lactobacillus), a genome-scale metabolic model of Limosilactobacillus reuteri. It holds 9 reactions and 7 genes.
The model file names no subsystems; reactions are grouped by the subsystem or pathway that their identifiers have in BiGG, VMH, KEGG or MetaCyc, so a group may be only a fragment of its pathway.

1. N-Ribosylnicotinamide:orthophosphate ribosyltransferase (rxn01646_c), EC 2.4.2.1
   Phosphate + N-Ribosylnicotinamide ⇌ H+ + Nicotinamide + Ribose 1-phosphate  (cytosol)
   Genes: 1598_._321_._peg_._898

2. Nicotinate D-ribonucleoside:orthophosphate ribosyltransferase (rxn01647_c), EC 2.4.2.1
   Phosphate + Nicotinate D-ribonucleoside ⇌ H+ + Niacin + Ribose 1-phosphate  (cytosol)
   Genes: 1598_._321_._peg_._898

3. Nicotinate D-ribonucleotide:diphosphate phosphoribosyltransferase (rxn01265_c), EC 2.4.2.11
   PPi + Nicotinate ribonucleotide ⇌ PRPP + Niacin  (cytosol)
   Genes: 1598_._321_._peg_._2087

4. Nicotinate-nucleotide:pyrophosphate phosphoribosyltransferase (carboxylating) (rxn02402_c), EC 2.4.2.19
   H+ + PRPP + Quinolinate → CO2 + PPi + Nicotinate ribonucleotide  (cytosol)
   Genes: 1598_._321_._peg_._1129

5. ATP:nicotinamide-nucleotide adenylyltransferase (rxn02155_c), EC 2.7.7.1, 2.7.7.18
   ATP + Nicotinate ribonucleotide ⇌ PPi + Deamido-NAD  (cytosol)
   Genes: 1598_._321_._peg_._833 or 1598_._321_._peg_._833

6. deamido-NAD+:ammonia ligase (AMP-forming) (rxn00138_c), EC 6.3.1.5, 6.3.5.1
   ATP + NH3 + Deamido-NAD → NAD + PPi + AMP + 2 H+  (cytosol)
   Genes: 1598_._321_._peg_._2088

7. ATP:N-ribosylnicotinamide 5'-phosphotransferase (rxn01671_c), EC 2.7.1.22
   ATP + N-Ribosylnicotinamide ⇌ ADP + H+ + Nicotinamide ribonucleotide  (cytosol)
   Genes: 1598_._321_._peg_._518

8. ATP:nicotinamide-nucleotide adenylyltransferase (rxn00105_c), EC 2.7.7.1, 2.7.7.18
   ATP + Nicotinamide ribonucleotide ⇌ NAD + PPi  (cytosol)
   Genes: 1598_._321_._peg_._833

9. ATP:NAD+ 2'-phosphotransferase (rxn00077_c), EC 2.7.1.23
   ATP + NAD ⇌ NADP + ADP + H+  (cytosol)
   Genes: 1598_._321_._peg_._274